Reactions with no subsystem in an organism or community that the file does not name (part 2 of 3)
Subsystem of Model Exported from COBRA Toolbox (emilpaulitz/PCM), a genome-scale metabolic model of an organism or community that the file does not name. It holds 679 reactions and 528 genes.

- NADH + H+, proton + Quinone + 0.447799 prot_standard => Hydroquinone + NAD+ in the chloroplast. NADH:quinone oxidoreductase (EC 1.6.5.2, 1.6.5.9), no gene assigned. Evidence and GPR from Uniprot or BRENDA
- O2, oxygen + 2 Hydroquinone + 2683.47 prot_Q56X52 => 2 H2O, water + 2 Quinone in the chloroplast. Alternative NAD(P)H-ubiquinone oxidoreductase, encoded by At4g22260.
- H2O, water + 5,10-Methenyltetrahydrofolate + 0.0640361 prot_G01061 => H+, proton + 10-Formyltetrahydrofolate in the chloroplast. 5,10-Methenyltetrahydrofolate 5-hydrolase (decyclizing) (EC 3.5.4.9), encoded by ATTsu_0_4G10700.
- NADPH + H+, proton + Quinone + 0.447799 prot_standard => NADP+ + Hydroquinone in the chloroplast. NADPH:quinone oxidoreductase (EC 1.6.5.10, 1.6.5.2), no gene assigned. Evidence and GPR from Uniprot or BRENDA
- 2 H+, proton + 2 Reduced ferredoxin + Thioredoxin disulfide + 0.501648 prot_Q9SJ89 => 2 Oxidized ferredoxin + Thioredoxin in the chloroplast. ferredoxin:thioredoxin disulfide oxidoreductase (EC 1.8.7.2), encoded by At2g04700.
- NADH + FAD; Flavin adenine dinucleotide + H+, proton + 0.447799 prot_standard => FADH2 + NAD+ in the chloroplast. FADH2:NAD+ oxidoreductase (reversible) (EC 1.5.1.36, 1.5.1.37, 1.5.1.45), no gene assigned. Added for modeling purpose. Some way of activating FAD must be present
- 3 NADPH + 3 O2, oxygen + 2 H+, proton + Magnesium protoporphyrin monomethyl ester + 1.47633 prot_Q9M591 => 5 H2O, water + 3 NADP+ + Divinylprotochlorophyllide in the chloroplast. magnesium-protoporphyrin-IX 13-monomethyl ester,NADPH:oxygen oxidoreductase (hydroxylating) (EC 1.14.13.81), encoded by At3g56940. Imported from aragem model, gpr from Uniprot
- H2O, water + Guanosine 3'-diphosphate 5'-triphosphate + 0.447799 prot_standard => Orthophosphate + H+, proton + Guanosine 3',5'-bis(diphosphate) in the chloroplast. guanosine 3'-diphosphate 5'-triphosphate 5'-phosphohydrolase (EC 3.6.1.11, 3.6.1.40), no gene assigned. GPR unknown but connects pppGpp and ppGpp, and for both there is evidence in the chloroplast
- alpha-Ketoglutarate, 2-Oxoglutarate + 2 H+, proton + 2 Reduced ferredoxin + Ammonia + 0.30047 prot_G00566 => H2O, water + Glutamate + 2 Oxidized ferredoxin in the chloroplast. L-glutamate:ferredoxin oxidoreductase (deaminating) (EC 1.4.7.1), encoded by ATTsu_0_2G40330.
- H2O, water + 5,10-Methenyltetrahydrofolate + 5-phosphoribosylglycineamide + 0.223403 prot_P52422 => 2 H+, proton + 5,6,7,8-Tetrahydrofolate + 5-phosphoribosyl-formylglycinamide in the chloroplast. rxn03005 (EC 2.1.2.2), encoded by At1g31220. Imported from aragem model, gpr from Uniprot
- alpha-Ketoglutarate, 2-Oxoglutarate + 2 H+, proton + 2 Reduced ferredoxin + Ammonia + 0.298901 prot_G01291 => H2O, water + Glutamate + 2 Oxidized ferredoxin in the chloroplast. L-glutamate:ferredoxin oxidoreductase (deaminating) (EC 1.4.7.1), encoded by ATTsu_0_5G13070.
- H2O, water + Cyanoglycoside + 0.447799 prot_standard => Glucose + Cyanohydrin in the chloroplast. cyanoglycoside glucohydrolase (EC 3.2.1.21), no gene assigned. Imported from aragem model, gpr from Uniprot
- UDP-Glucose + Cyanohydrin + 0.447799 prot_standard => Uridine diphosphate + H+, proton + Cyanoglycoside in the chloroplast. UDPglucose:(S)-4-hydroxymandelonitrile beta-D-glucosyltransferase (EC 2.4.1.178, 2.4.1.63, 2.4.1.85), no gene assigned. Imported from aragem model, gpr from Uniprot
- alpha-Ketoglutarate, 2-Oxoglutarate + 2 H+, proton + 2 Reduced ferredoxin + Ammonia + 0.409446 prot_G01558 => H2O, water + Glutamate + 2 Oxidized ferredoxin in the chloroplast. L-glutamate:ferredoxin oxidoreductase (deaminating) (EC 1.4.7.1), encoded by ATTsu_0_5G52420.
- H2O, water + O2, oxygen + D-Alanine + 0.447799 prot_standard => Pyruvate + Hydrogen peroxide + Ammonia in the chloroplast. D-alanine:oxygen oxidoreductase (deaminating) (EC 1.4.3.19, 1.4.3.3), no gene assigned. Evidence and GPR from Uniprot or BRENDA
- NADP+ + L-Methionine + H+, proton + 5'-Deoxyadenosine + 2-Methylthio-N6-dimethylallyladenine in tRNA + Adenosylhomocysteine + 13.1202 prot_G01159 => NADPH + tRNA containing 6-isopentenyladenosine + Sulfur donor + 2 S-Adenosylmethionine in the chloroplast. tRNA (N6-dimethylallyladenosine):sulfur-donor,S-adenosyl-L-methionine C2-methylthiotransferase (reversible) (EC 2.8.4.3), encoded by ATTsu_0_4G43670.
- NADPH + tRNA containing 6-isopentenyladenosine + Sulfur donor + 2 S-Adenosylmethionine + 13.3701 prot_G01159 => NADP+ + L-Methionine + H+, proton + 5'-Deoxyadenosine + 2-Methylthio-N6-dimethylallyladenine in tRNA + Adenosylhomocysteine in the chloroplast. tRNA (N6-dimethylallyladenosine):sulfur-donor,S-adenosyl-L-methionine C2-methylthiotransferase (EC 2.8.4.3), encoded by ATTsu_0_4G43670.
- NADP+ + L-Methionine + 5'-Deoxyadenosine + 2-Thio-N6-dimethylallyladenine in tRNA + 13.1202 prot_G01159 => NADPH + tRNA containing 6-isopentenyladenosine + Sulfur donor + S-Adenosylmethionine in the chloroplast. (reversible) (EC 2.8.4.3), encoded by ATTsu_0_4G43670.
- NADPH + tRNA containing 6-isopentenyladenosine + Sulfur donor + S-Adenosylmethionine + 13.3701 prot_G01159 => NADP+ + L-Methionine + 5'-Deoxyadenosine + 2-Thio-N6-dimethylallyladenine in tRNA in the chloroplast. R10646 (EC 2.8.4.3), encoded by ATTsu_0_4G43670.
- 2-Thio-N6-dimethylallyladenine in tRNA + S-Adenosylmethionine + 130.525 prot_G01159 => H+, proton + 2-Methylthio-N6-dimethylallyladenine in tRNA + Adenosylhomocysteine in the chloroplast. R10647 (EC 2.8.4.3), encoded by ATTsu_0_4G43670.
- H+, proton + 2-Methylthio-N6-dimethylallyladenine in tRNA + Adenosylhomocysteine + 140.633 prot_G01159 => 2-Thio-N6-dimethylallyladenine in tRNA + S-Adenosylmethionine in the chloroplast. (reversible) (EC 2.8.4.3), encoded by ATTsu_0_4G43670.
- Tetrahydropteroyltri-L-glutamate + S-Adenosylmethionine + 0.447799 prot_standard => H+, proton + 5-Methyltetrahydropteroyltri-L-glutamate + Adenosylhomocysteine in the chloroplast. adomet-dependent methyltransferase (EC 2.1.1.-), no gene assigned. see doi.org/10.1074/jbc.M313250200
- Adenosine 5-triphosphate + 2 H+, proton + Bicarbonate + 1.25624 prot_G00955 => Adenosine 5-diphosphate + Carboxyphosphate in the chloroplast. ATP:HCO3- phosphotransferase (EC 6.3.5.5), encoded by ATTsu_0_3G36750.
- Carboxyphosphate + Ammonia + 5.90822 prot_G00008 => Orthophosphate + 3 H+, proton + Carbamate in the chloroplast. R10949_EXP_1 (EC 6.3.5.5), encoded by ATTsu_0_1G36680.
- O2, oxygen + 2 H+, proton + 2 Reduced ferredoxin + Pheophorbide a + 1.58349 prot_Q9FYC2 => H2O, water + 2 Oxidized ferredoxin + Epoxypheophorbide a in the chloroplast. R11227 (EC 1.14.15.17), encoded by At3g44880. Imported from aragem model, gpr from Uniprot
- H+, proton + 5-Methyltetrahydropteroyltri-L-glutamate + Adenosylhomocysteine + 0.447799 prot_standard => Tetrahydropteroyltri-L-glutamate + S-Adenosylmethionine in the chloroplast. adomet-dependent methyltransferase (reversible) (EC 2.1.1.-), no gene assigned. see doi.org/10.1074/jbc.M313250200
- Carboxyphosphate + Ammonia + 2.31541 prot_G00955 => Orthophosphate + 3 H+, proton + Carbamate in the chloroplast. R10949_EXP_2 (EC 6.3.5.5), encoded by ATTsu_0_3G36750.
- Cysteine + [Protein]-L-cysteine + 0.779852 prot_G00199 => L-Alanine + [Protein]-S-sulfanyl-L-cysteine in the chloroplast. L-cysteine:sulfur-acceptor sulfurtransferase (EC 2.8.1.7), encoded by ATTsu_0_1G17330.
- L-Alanine + [Protein]-S-sulfanyl-L-cysteine + 0.779852 prot_G00199 => Cysteine + [Protein]-L-cysteine in the chloroplast. L-cysteine:sulfur-acceptor sulfurtransferase (reversible) (EC 2.8.1.7), encoded by ATTsu_0_1G17330.
- [Protein]-L-cysteine + [Enzyme]-S-sulfanylcysteine + 0.779852 prot_G00199 => [Enzyme]-cysteine + [Protein]-S-sulfanyl-L-cysteine in the chloroplast. [enzyme]-S-sulfanylcysteine:sulfur-acceptor sulfurtransferase (EC 2.8.1.7), encoded by ATTsu_0_1G17330.
- [Enzyme]-cysteine + [Protein]-S-sulfanyl-L-cysteine + 0.779852 prot_G00199 => [Protein]-L-cysteine + [Enzyme]-S-sulfanylcysteine in the chloroplast. [enzyme]-S-sulfanylcysteine:sulfur-acceptor sulfurtransferase (reversible) (EC 2.8.1.7), encoded by ATTsu_0_1G17330.
- Mercaptopyruvate + [Protein]-L-cysteine + 0.447799 prot_standard => Pyruvate + H+, proton + [Protein]-S-sulfanyl-L-cysteine in the chloroplast. R12689 (EC 2.8.1.2), no gene assigned. Evidence and GPR from Uniprot or BRENDA
- NADPH + 5,10-Methenyltetrahydrofolate + 0.0630944 prot_G01061 => NADP+ + 5,10-Methylenetetrahydrofolate in the chloroplast. 5,10-methylenetetrahydrofolate:NADP+ oxidoreductase (reversible) (EC 1.5.1.5), encoded by ATTsu_0_4G10700.
- NADP+ + 5,10-Methylenetetrahydrofolate + 0.0630944 prot_G01061 => NADPH + 5,10-Methenyltetrahydrofolate in the chloroplast. 5,10-methylenetetrahydrofolate:NADP+ oxidoreductase (EC 1.5.1.5), encoded by ATTsu_0_4G10700.
- 2-Acetolactate + 0.447799 prot_standard => 3-Hydroxy-3-methyl-2-oxobutanoic acid in the chloroplast. 2-acetolactate methylmutase (EC 5.4.99.3), no gene assigned. Evidence and GPR from Uniprot or BRENDA
- prot_pool => prot_G00012 in the chloroplast. usage_prot_G00012, encoded by ATTsu_0_1G67350.
- prot_pool => prot_G00015 in the chloroplast. usage_prot_G00015, encoded by ATTsu_0_1G51550.
- prot_pool => prot_G00016 in the chloroplast. usage_prot_G00016, encoded by ATTsu_0_1G28310.
- prot_pool => prot_G00019 in the chloroplast. usage_prot_G00019, encoded by ATTsu_0_1G55640.
- prot_pool => prot_G00036 in the chloroplast. usage_prot_G00036, encoded by ATTsu_0_1G70280.
- prot_pool => prot_G00037 in the chloroplast. usage_prot_G00037, encoded by ATTsu_0_1G25060.
- prot_pool => prot_G00039 in the chloroplast. usage_prot_G00039, encoded by ATTsu_0_1G41480.
- prot_pool => prot_G00040 in the chloroplast. usage_prot_G00040, encoded by ATTsu_0_1G37940.
- prot_pool => prot_G00042 in the chloroplast. usage_prot_G00042, encoded by ATTsu_0_1G24760.
- prot_pool => prot_G00049 in the chloroplast. usage_prot_G00049, encoded by ATTsu_0_1G38800.
- prot_pool => prot_G00050 in the chloroplast. usage_prot_G00050, encoded by ATTsu_0_1G67770.
- prot_pool => prot_G00057 in the chloroplast. usage_prot_G00057, encoded by ATTsu_0_1G66510.
- prot_pool => prot_G00074 in the chloroplast. usage_prot_G00074, encoded by ATTsu_0_1G36910.
- prot_pool => prot_G00076 in the chloroplast. usage_prot_G00076, encoded by ATTsu_0_1G22970.
- prot_pool => prot_G00077 in the chloroplast. usage_prot_G00077, encoded by ATTsu_0_1G38050.
- prot_pool => prot_G00079 in the chloroplast. usage_prot_G00079, encoded by ATTsu_0_1G18630.
- prot_pool => prot_G00088 in the chloroplast. usage_prot_G00088, encoded by ATTsu_0_1G63440.
- prot_pool => prot_G00092 in the chloroplast. usage_prot_G00092, encoded by ATTsu_0_1G60300.
- prot_pool => prot_G00100 in the chloroplast. usage_prot_G00100, encoded by ATTsu_0_1G71670.
- prot_pool => prot_G00102 in the chloroplast. usage_prot_G00102, encoded by ATTsu_0_1G40590.
- prot_pool => prot_G00113 in the chloroplast. usage_prot_G00113, encoded by ATTsu_0_1G27120.
- prot_pool => prot_G00115 in the chloroplast. usage_prot_G00115, encoded by ATTsu_0_1G19590.
- prot_pool => prot_G00119 in the chloroplast. usage_prot_G00119, encoded by ATTsu_0_1G17350.
- prot_pool => prot_G00120 in the chloroplast. usage_prot_G00120, encoded by ATTsu_0_1G62540.
- prot_pool => prot_G00125 in the chloroplast. usage_prot_G00125, encoded by ATTsu_0_1G32570.
- prot_pool => prot_G00127 in the chloroplast. usage_prot_G00127, encoded by ATTsu_0_1G15550.
- prot_pool => prot_G00128 in the chloroplast. usage_prot_G00128, encoded by ATTsu_0_1G38990.
- prot_pool => prot_G00132 in the chloroplast. usage_prot_G00132, encoded by ATTsu_0_1G51020.
- prot_pool => prot_G00135 in the chloroplast. usage_prot_G00135, encoded by ATTsu_0_1G25880.
- prot_pool => prot_G00139 in the chloroplast. usage_prot_G00139, encoded by ATTsu_0_1G42830.
- prot_pool => prot_G00140 in the chloroplast. usage_prot_G00140, encoded by ATTsu_0_1G30790.
- prot_pool => prot_G00143 in the chloroplast. usage_prot_G00143, encoded by ATTsu_0_1G62450.
- prot_pool => prot_G00146 in the chloroplast. usage_prot_G00146, encoded by ATTsu_0_1G42810.
- prot_pool => prot_G00154 in the chloroplast. usage_prot_G00154, encoded by ATTsu_0_1G29980.
- prot_pool => prot_G00155 in the chloroplast. usage_prot_G00155, encoded by ATTsu_0_1G38650.
- prot_pool => prot_G00169 in the chloroplast. usage_prot_G00169, encoded by ATTsu_0_1G27260.
- prot_pool => prot_G00172 in the chloroplast. usage_prot_G00172, encoded by ATTsu_0_1G39400.
- prot_pool => prot_G00175 in the chloroplast. usage_prot_G00175, encoded by ATTsu_0_1G71890.
- prot_pool => prot_G00189 in the chloroplast. usage_prot_G00189, encoded by ATTsu_0_1G58290.
- prot_pool => prot_G00190 in the chloroplast. usage_prot_G00190, encoded by ATTsu_0_1G30560.
- prot_pool => prot_G00191 in the chloroplast. usage_prot_G00191, encoded by ATTsu_0_1G42540.
- prot_pool => prot_G00194 in the chloroplast. usage_prot_G00194, encoded by ATTsu_0_1G39050.
- prot_pool => prot_G00195 in the chloroplast. usage_prot_G00195, encoded by ATTsu_0_1G27350.
- prot_pool => prot_G00199 in the chloroplast. usage_prot_G00199, encoded by ATTsu_0_1G17330.
- prot_pool => prot_G00203 in the chloroplast. usage_prot_G00203, encoded by ATTsu_0_1G55180.
- prot_pool => prot_G00210 in the chloroplast. usage_prot_G00210, encoded by ATTsu_0_1G18230.
- prot_pool => prot_G00212 in the chloroplast. usage_prot_G00212, encoded by ATTsu_0_1G18690.
- prot_pool => prot_G00215 in the chloroplast. usage_prot_G00215, encoded by ATTsu_0_1G72710.
- prot_pool => prot_G00218 in the chloroplast. usage_prot_G00218, encoded by ATTsu_0_1G17090.
- prot_pool => prot_G00228 in the chloroplast. usage_prot_G00228, encoded by ATTsu_0_1G66980.
- prot_pool => prot_G00231 in the chloroplast. usage_prot_G00231, encoded by ATTsu_0_1G24510.
- prot_pool => prot_G00236 in the chloroplast. usage_prot_G00236, encoded by ATTsu_0_1G72530.
- prot_pool => prot_G00238 in the chloroplast. usage_prot_G00238, encoded by ATTsu_0_1G59890.
- prot_pool => prot_G00240 in the chloroplast. usage_prot_G00240, encoded by ATTsu_0_1G22150.
- prot_pool => prot_G00241 in the chloroplast. usage_prot_G00241, encoded by ATTsu_0_1G66520.
- prot_pool => prot_G00254 in the chloroplast. usage_prot_G00254, encoded by ATTsu_0_1G14480.
- prot_pool => prot_G00257 in the chloroplast. usage_prot_G00257, encoded by ATTsu_0_1G56940.
- prot_pool => prot_G00260 in the chloroplast. usage_prot_G00260, encoded by ATTsu_0_1G12370.
- prot_pool => prot_G00261 in the chloroplast. usage_prot_G00261, encoded by ATTsu_0_1G50020.
- prot_pool => prot_G00266 in the chloroplast. usage_prot_G00266, encoded by ATTsu_0_1G55190.
- prot_pool => prot_G00275 in the chloroplast. usage_prot_G00275, encoded by ATTsu_0_1G65330.
- prot_pool => prot_G00277 in the chloroplast. usage_prot_G00277, encoded by ATTsu_0_1G49820.
- prot_pool => prot_G00283 in the chloroplast. usage_prot_G00283, encoded by ATTsu_0_1G33140.
- prot_pool => prot_G00285 in the chloroplast. usage_prot_G00285, encoded by ATTsu_0_1G69730.
- prot_pool => prot_G00288 in the chloroplast. usage_prot_G00288, encoded by ATTsu_0_1G36260.
- prot_pool => prot_G00292 in the chloroplast. usage_prot_G00292, encoded by ATTsu_0_1G66770.
- prot_pool => prot_G00306 in the chloroplast. usage_prot_G00306, encoded by ATTsu_0_1G37130.
- prot_pool => prot_G00309 in the chloroplast. usage_prot_G00309, encoded by ATTsu_0_1G72750.
- prot_pool => prot_G00321 in the chloroplast. usage_prot_G00321, encoded by ATTsu_0_1G17210.
- prot_pool => prot_G00328 in the chloroplast. usage_prot_G00328, encoded by ATTsu_0_1G10080.
- prot_pool => prot_G00335 in the chloroplast. usage_prot_G00335, encoded by ATTsu_0_1G71240.
- prot_pool => prot_G00337 in the chloroplast. usage_prot_G00337, encoded by ATTsu_0_1G38530.
- prot_pool => prot_G00341 in the chloroplast. usage_prot_G00341, encoded by ATTsu_0_1G44880.
- prot_pool => prot_G00353 in the chloroplast. usage_prot_G00353, encoded by ATTsu_0_1G17390.
- prot_pool => prot_G00359 in the chloroplast. usage_prot_G00359, encoded by ATTsu_0_1G60480.
- prot_pool => prot_G00360 in the chloroplast. usage_prot_G00360, encoded by ATTsu_0_1G12040.
- prot_pool => prot_G00365 in the chloroplast. usage_prot_G00365, encoded by ATTsu_0_1G47900.
- prot_pool => prot_G00368 in the chloroplast. usage_prot_G00368, encoded by ATTsu_0_1G26450.
- prot_pool => prot_G00369 in the chloroplast. usage_prot_G00369, encoded by ATTsu_0_1G32930.
- prot_pool => prot_G00371 in the chloroplast. usage_prot_G00371, encoded by ATTsu_0_1G17360.
- prot_pool => prot_G00372 in the chloroplast. usage_prot_G00372, encoded by ATTsu_0_1G52460.
- prot_pool => prot_G00377 in the chloroplast. usage_prot_G00377, encoded by ATTsu_0_1G64480.
- prot_pool => prot_G00379 in the chloroplast. usage_prot_G00379, encoded by ATTsu_0_1G21790.
- prot_pool => prot_G00381 in the chloroplast. usage_prot_G00381, encoded by ATTsu_0_1G42230.
- prot_pool => prot_G00382 in the chloroplast. usage_prot_G00382, encoded by ATTsu_0_1G28500.
- prot_pool => prot_G00402 in the chloroplast. usage_prot_G00402, encoded by ATTsu_0_1G16630.
- prot_pool => prot_G00403 in the chloroplast. usage_prot_G00403, encoded by ATTsu_0_1G44890.
- prot_pool => prot_G00406 in the chloroplast. usage_prot_G00406, encoded by ATTsu_0_1G32490.
- prot_pool => prot_G00432 in the chloroplast. usage_prot_G00432, encoded by ATTsu_0_2G21050.
- prot_pool => prot_G00433 in the chloroplast. usage_prot_G00433, encoded by ATTsu_0_2G43710.
- prot_pool => prot_G00434 in the chloroplast. usage_prot_G00434, encoded by ATTsu_0_2G37130.
- prot_pool => prot_G00443 in the chloroplast. usage_prot_G00443, encoded by ATTsu_0_2G13700.
- prot_pool => prot_G00446 in the chloroplast. usage_prot_G00446, encoded by ATTsu_0_2G45970.
- prot_pool => prot_G00448 in the chloroplast. usage_prot_G00448, encoded by ATTsu_0_2G36790.
- prot_pool => prot_G00457 in the chloroplast. usage_prot_G00457, encoded by ATTsu_0_2G28260.
- prot_pool => prot_G00479 in the chloroplast. usage_prot_G00479, encoded by ATTsu_0_2G20550.
- prot_pool => prot_G00480 in the chloroplast. usage_prot_G00480, encoded by ATTsu_0_2G18590.
- prot_pool => prot_G00481 in the chloroplast. usage_prot_G00481, encoded by ATTsu_0_2G36580.
- prot_pool => prot_G00483 in the chloroplast. usage_prot_G00483, encoded by ATTsu_0_2G28990.
- prot_pool => prot_G00492 in the chloroplast. usage_prot_G00492, encoded by ATTsu_0_2G16090.
- prot_pool => prot_G00495 in the chloroplast. usage_prot_G00495, encoded by ATTsu_0_2G43210.
- prot_pool => prot_G00497 in the chloroplast. usage_prot_G00497, encoded by ATTsu_0_2G10150.
- prot_pool => prot_G00506 in the chloroplast. usage_prot_G00506, encoded by ATTsu_0_2G22610.
- prot_pool => prot_G00507 in the chloroplast. usage_prot_G00507, encoded by ATTsu_0_2G41190.
- prot_pool => prot_G00512 in the chloroplast. usage_prot_G00512, encoded by ATTsu_0_2G33750.
- prot_pool => prot_G00513 in the chloroplast. usage_prot_G00513, encoded by ATTsu_0_2G11400.
- prot_pool => prot_G00525 in the chloroplast. usage_prot_G00525, encoded by ATTsu_0_2G22240.
- Adenosine 5-triphosphate + Sedoheptulose 7-phosphate + 0.0380509 prot_G00525 => Adenosine 5-diphosphate + H+, proton + Sedoheptulose 1,7-bisphosphate in the chloroplast. ATP:Sedoheptulose 7-phosphate 1-phosphotransferase (EC 2.7.1.11), encoded by ATTsu_0_2G22240.
- prot_pool => prot_G00526 in the chloroplast. usage_prot_G00526, encoded by ATTsu_0_2G19800.
- prot_pool => prot_G00532 in the chloroplast. usage_prot_G00532, encoded by ATTsu_0_2G42890.
- prot_pool => prot_G00534 in the chloroplast. usage_prot_G00534, encoded by ATTsu_0_2G29840.
- prot_pool => prot_G00541 in the chloroplast. usage_prot_G00541, encoded by ATTsu_0_2G42260.
- prot_pool => prot_G00547 in the chloroplast. usage_prot_G00547, encoded by ATTsu_0_2G44490.
- prot_pool => prot_G00554 in the chloroplast. usage_prot_G00554, encoded by ATTsu_0_2G40770.
- prot_pool => prot_G00557 in the chloroplast. usage_prot_G00557, encoded by ATTsu_0_2G25960.
- prot_pool => prot_G00559 in the chloroplast. usage_prot_G00559, encoded by ATTsu_0_2G38320.
- prot_pool => prot_G00565 in the chloroplast. usage_prot_G00565, encoded by ATTsu_0_2G34520.
- prot_pool => prot_G00566 in the chloroplast. usage_prot_G00566, encoded by ATTsu_0_2G40330.
- prot_pool => prot_G00576 in the chloroplast. usage_prot_G00576, encoded by ATTsu_0_2G42850.
- prot_pool => prot_G00577 in the chloroplast. usage_prot_G00577, encoded by ATTsu_0_2G22040.
- prot_pool => prot_G00578 in the chloroplast. usage_prot_G00578, encoded by ATTsu_0_2G39600.
- prot_pool => prot_G00582 in the chloroplast. usage_prot_G00582, encoded by ATTsu_0_2G13550.
- prot_pool => prot_G00585 in the chloroplast. usage_prot_G00585, encoded by ATTsu_0_2G27590.
- prot_pool => prot_G00586 in the chloroplast. usage_prot_G00586, encoded by ATTsu_0_2G44350.
- prot_pool => prot_G00589 in the chloroplast. usage_prot_G00589, encoded by ATTsu_0_2G34180.
- prot_pool => prot_G00590 in the chloroplast. usage_prot_G00590, encoded by ATTsu_0_2G27260.
- prot_pool => prot_G00593 in the chloroplast. usage_prot_G00593, encoded by ATTsu_0_2G44480.
- prot_pool => prot_G00594 in the chloroplast. usage_prot_G00594, encoded by ATTsu_0_2G20090.
- prot_pool => prot_G00598 in the chloroplast. usage_prot_G00598, encoded by ATTsu_0_2G22060.
- prot_pool => prot_G00603 in the chloroplast. usage_prot_G00603, encoded by ATTsu_0_2G21220.
- prot_pool => prot_G00605 in the chloroplast. usage_prot_G00605, encoded by ATTsu_0_2G29480.
- prot_pool => prot_G00611 in the chloroplast. usage_prot_G00611, encoded by ATTsu_0_2G13870.
- prot_pool => prot_G00618 in the chloroplast. usage_prot_G00618, encoded by ATTsu_0_2G17650.
- prot_pool => prot_G00620 in the chloroplast. usage_prot_G00620, encoded by ATTsu_0_2G26330.
- prot_pool => prot_G00623 in the chloroplast. usage_prot_G00623, encoded by ATTsu_0_2G21470.
- prot_pool => prot_G00636 in the chloroplast. usage_prot_G00636, encoded by ATTsu_0_2G17320.
- prot_pool => prot_G00643 in the chloroplast. usage_prot_G00643, encoded by ATTsu_0_2G16650.
- prot_pool => prot_G00647 in the chloroplast. usage_prot_G00647, encoded by ATTsu_0_2G44610.
- prot_pool => prot_G00651 in the chloroplast. usage_prot_G00651, encoded by ATTsu_0_2G38530.
- prot_pool => prot_G00657 in the chloroplast. usage_prot_G00657, encoded by ATTsu_0_3G23650.
- prot_pool => prot_G00659 in the chloroplast. usage_prot_G00659, encoded by ATTsu_0_3G34860.
- prot_pool => prot_G00660 in the chloroplast. usage_prot_G00660, encoded by ATTsu_0_3G39100.
- prot_pool => prot_G00667 in the chloroplast. usage_prot_G00667, encoded by ATTsu_0_3G38330.
- prot_pool => prot_G00670 in the chloroplast. usage_prot_G00670, encoded by ATTsu_0_3G10200.
- prot_pool => prot_G00672 in the chloroplast. usage_prot_G00672, encoded by ATTsu_0_3G25460.
- prot_pool => prot_G00676 in the chloroplast. usage_prot_G00676, encoded by ATTsu_0_3G23620.
- prot_pool => prot_G00683 in the chloroplast. usage_prot_G00683, encoded by ATTsu_0_3G44560.
- prot_pool => prot_G00685 in the chloroplast. usage_prot_G00685, encoded by ATTsu_0_3G34770.
- prot_pool => prot_G00687 in the chloroplast. usage_prot_G00687, encoded by ATTsu_0_3G17000.
- prot_pool => prot_G00693 in the chloroplast. usage_prot_G00693, encoded by ATTsu_0_3G34780.
- prot_pool => prot_G00696 in the chloroplast. usage_prot_G00696, encoded by ATTsu_0_3G29670.
- prot_pool => prot_G00698 in the chloroplast. usage_prot_G00698, encoded by ATTsu_0_3G50670.
- prot_pool => prot_G00705 in the chloroplast. usage_prot_G00705, encoded by ATTsu_0_3G34760.
- prot_pool => prot_G00713 in the chloroplast. usage_prot_G00713, encoded by ATTsu_0_3G21660.
- prot_pool => prot_G00718 in the chloroplast. usage_prot_G00718, encoded by ATTsu_0_3G53070.
- prot_pool => prot_G00726 in the chloroplast. usage_prot_G00726, encoded by ATTsu_0_3G11690.
- prot_pool => prot_G00727 in the chloroplast. usage_prot_G00727, encoded by ATTsu_0_3G13950.
- prot_pool => prot_G00732 in the chloroplast. usage_prot_G00732, encoded by ATTsu_0_3G53020.
- prot_pool => prot_G00742 in the chloroplast. usage_prot_G00742, encoded by ATTsu_0_3G32230.
- prot_pool => prot_G00748 in the chloroplast. usage_prot_G00748, encoded by ATTsu_0_3G34210.
- prot_pool => prot_G00753 in the chloroplast. usage_prot_G00753, encoded by ATTsu_0_3G31700.
- prot_pool => prot_G00756 in the chloroplast. usage_prot_G00756, encoded by ATTsu_0_3G11880.
- prot_pool => prot_G00757 in the chloroplast. usage_prot_G00757, encoded by ATTsu_0_3G54190.
- prot_pool => prot_G00762 in the chloroplast. usage_prot_G00762, encoded by ATTsu_0_3G52760.
- prot_pool => prot_G00764 in the chloroplast. usage_prot_G00764, encoded by ATTsu_0_3G23560.
- prot_pool => prot_G00767 in the chloroplast. usage_prot_G00767, encoded by ATTsu_0_3G23670.
- prot_pool => prot_G00772 in the chloroplast. usage_prot_G00772, encoded by ATTsu_0_3G20100.
- prot_pool => prot_G00775 in the chloroplast. usage_prot_G00775, encoded by ATTsu_0_3G14030.
- prot_pool => prot_G00778 in the chloroplast. usage_prot_G00778, encoded by ATTsu_0_3G24050.
- prot_pool => prot_G00780 in the chloroplast. usage_prot_G00780, encoded by ATTsu_0_3G11710.
- prot_pool => prot_G00783 in the chloroplast. usage_prot_G00783, encoded by ATTsu_0_3G32160.
- prot_pool => prot_G00784 in the chloroplast. usage_prot_G00784, encoded by ATTsu_0_3G50280.
- prot_pool => prot_G00785 in the chloroplast. usage_prot_G00785, encoded by ATTsu_0_3G41300.
- prot_pool => prot_G00790 in the chloroplast. usage_prot_G00790, encoded by ATTsu_0_3G30460.
- prot_pool => prot_G00794 in the chloroplast. usage_prot_G00794, encoded by ATTsu_0_3G48790.
- prot_pool => prot_G00798 in the chloroplast. usage_prot_G00798, encoded by ATTsu_0_3G52430.
- prot_pool => prot_G00799 in the chloroplast. usage_prot_G00799, encoded by ATTsu_0_3G25340.
- prot_pool => prot_G00800 in the chloroplast. usage_prot_G00800, encoded by ATTsu_0_3G15630.
- prot_pool => prot_G00802 in the chloroplast. usage_prot_G00802, encoded by ATTsu_0_3G47510.
- prot_pool => prot_G00812 in the chloroplast. usage_prot_G00812, encoded by ATTsu_0_3G18930.
- prot_pool => prot_G00813 in the chloroplast. usage_prot_G00813, encoded by ATTsu_0_3G55170.
- prot_pool => prot_G00816 in the chloroplast. usage_prot_G00816, encoded by ATTsu_0_3G23500.
- prot_pool => prot_G00820 in the chloroplast. usage_prot_G00820, encoded by ATTsu_0_3G55980.
- prot_pool => prot_G00821 in the chloroplast. usage_prot_G00821, encoded by ATTsu_0_3G49730.
- prot_pool => prot_G00824 in the chloroplast. usage_prot_G00824, encoded by ATTsu_0_3G46560.
- prot_pool => prot_G00825 in the chloroplast. usage_prot_G00825, encoded by ATTsu_0_3G30400.
- prot_pool => prot_G00847 in the chloroplast. usage_prot_G00847, encoded by ATTsu_0_3G38100.
- prot_pool => prot_G00850 in the chloroplast. usage_prot_G00850, encoded by ATTsu_0_3G11090.
- prot_pool => prot_G00854 in the chloroplast. usage_prot_G00854, encoded by ATTsu_0_3G11700.
- prot_pool => prot_G00856 in the chloroplast. usage_prot_G00856, encoded by ATTsu_0_3G33170.
- prot_pool => prot_G00863 in the chloroplast. usage_prot_G00863, encoded by ATTsu_0_3G45470.
- prot_pool => prot_G00866 in the chloroplast. usage_prot_G00866, encoded by ATTsu_0_3G10570.
- prot_pool => prot_G00874 in the chloroplast. usage_prot_G00874, encoded by ATTsu_0_3G10510.
- prot_pool => prot_G00887 in the chloroplast. usage_prot_G00887, encoded by ATTsu_0_3G49280.
- prot_pool => prot_G00890 in the chloroplast. usage_prot_G00890, encoded by ATTsu_0_3G51610.
- prot_pool => prot_G00891 in the chloroplast. usage_prot_G00891, encoded by ATTsu_0_3G33150.
- prot_pool => prot_G00900 in the chloroplast. usage_prot_G00900, encoded by ATTsu_0_3G35850.
- prot_pool => prot_G00909 in the chloroplast. usage_prot_G00909, encoded by ATTsu_0_3G10130.
- prot_pool => prot_G00910 in the chloroplast. usage_prot_G00910, encoded by ATTsu_0_3G50300.
- prot_pool => prot_G00916 in the chloroplast. usage_prot_G00916, encoded by ATTsu_0_3G43410.
- prot_pool => prot_G00921 in the chloroplast. usage_prot_G00921, encoded by ATTsu_0_3G55870.
- prot_pool => prot_G00922 in the chloroplast. usage_prot_G00922, encoded by ATTsu_0_3G25050.
- prot_pool => prot_G00926 in the chloroplast. usage_prot_G00926, encoded by ATTsu_0_3G35650.
- prot_pool => prot_G00941 in the chloroplast. usage_prot_G00941, encoded by ATTsu_0_3G53980.
- prot_pool => prot_G00942 in the chloroplast. usage_prot_G00942, encoded by ATTsu_0_3G44400.
- prot_pool => prot_G00948 in the chloroplast. usage_prot_G00948, encoded by ATTsu_0_3G51430.
- prot_pool => prot_G00955 in the chloroplast. usage_prot_G00955, encoded by ATTsu_0_3G36750.
- prot_pool => prot_G00956 in the chloroplast. usage_prot_G00956, encoded by ATTsu_0_3G28790.
- prot_pool => prot_G00957 in the chloroplast. usage_prot_G00957, encoded by ATTsu_0_4G32830.
- prot_pool => prot_G00966 in the chloroplast. usage_prot_G00966, encoded by ATTsu_0_4G27140.
- prot_pool => prot_G00967 in the chloroplast. usage_prot_G00967, encoded by ATTsu_0_4G37100.
- prot_pool => prot_G00970 in the chloroplast. usage_prot_G00970, encoded by ATTsu_0_4G38190.
- prot_pool => prot_G00978 in the chloroplast. usage_prot_G00978, encoded by ATTsu_0_4G11850.
- prot_pool => prot_G00983 in the chloroplast. usage_prot_G00983, encoded by ATTsu_0_4G21430.
- prot_pool => prot_G00989 in the chloroplast. usage_prot_G00989, encoded by ATTsu_0_4G40970.
- prot_pool => prot_G00990 in the chloroplast. usage_prot_G00990, encoded by ATTsu_0_4G47200.